Cationic antimicrobial peptide (CAMP) resistance - Helicobacter pylori F16
KEGG pathway hef01503
Organism: Helicobacter pylori F16 (Prokaryotes > Bacteria > Campylobacterota > Helicobacter)
Genes are placed on KEGG's reference pathway by orthology. The organism may not use every step.
Class: Human Diseases > Drug resistance: antimicrobial

[Interactions and regulation (reference wiring, genes placed by orthology)]
* lpxA activates KDO2-lipid A.

[Genes]
* HPF16_0020: lipid A phosphoethanolamine transferase [K03760; EC 2.7.8.43]
* amiA (HPF16_0588): N-acetylmuramoyl-L-alanine amidase [K01448; EC 3.5.1.28]
* htrA (HPF16_0432): protease DO [K04771; EC 3.4.21.107]
* lpxA (HPF16_0028): UDP-N-acetylglucosamine acyltransferase [K00677; EC 2.3.1.129]
